One subsystem of Lactobacillus crispatus strain C25 (Tjmoutinho/Lactobacillus), a genome-scale metabolic model of Lactobacillus crispatus: 12 reactions and 12 genes.
The model file names no subsystems; reactions are grouped by the subsystem or pathway that their identifiers have in BiGG, VMH, KEGG or MetaCyc, so a group may be only a fragment of its pathway.

1. Creatinine iminohydrolase, EC 3.5.4.1, 3.5.4.21
   H2O + H+ + Creatinine ⇌ NH3 + N-Methylhydantoin  (cytosol)
   Genes: 47770__SBML_DOT,SBML_DOT__peg_._1993

2. 1-Pyrroline-4-hydroxy-2-carboxylate aminohydrolase (decyclizing), EC 3.5.4.22
   NH3 + 2,5-Dioxopentanoate → H2O + H+ + 1-Pyrroline-4-hydroxy-2-carboxylate  (cytosol)
   Genes: 47770__SBML_DOT,SBML_DOT__peg_._1995

3. L-glutamate 5-semialdehyde dehydratase (spontaneous)
   L-Glutamate5-semialdehyde → H2O + H+ + 1-Pyrroline-5-carboxylate  (cytosol)

4. gamma-glutamyl-gamma aminobutyric acid dehydrogenase, EC 1.2.1.-
   H2O + NADP + gamma-glutamyl-gamma-butyraldehyde → NADPH + 2 H+ + gamma-Glutamyl-GABA  (cytosol)
   Genes: 47770__SBML_DOT,SBML_DOT__peg_._1495

5. L-Arginine iminohydrolase, EC 3.5.3.6
   H2O + L-Arginine → NH3 + Citrulline  (cytosol)
   Genes: (47770__SBML_DOT,SBML_DOT__peg_._715 or 47770__SBML_DOT,SBML_DOT__peg_._716 or 47770__SBML_DOT,SBML_DOT__peg_._717) or (47770__SBML_DOT,SBML_DOT__peg_._715 or 47770__SBML_DOT,SBML_DOT__peg_._716 or 47770__SBML_DOT,SBML_DOT__peg_._717)

6. N2-Acetyl-L-ornithine amidohydrolase, EC 3.5.1.14, 3.5.1.16
   H2O + N-Acetylornithine ⇌ Acetate + Ornithine  (cytosol)
   Genes: 47770__SBML_DOT,SBML_DOT__peg_._1922 or 47770__SBML_DOT,SBML_DOT__peg_._1923

7. L-ornithine carboxy-lyase (putrescine-forming), EC 4.1.1.17
   Ornithine + H+ → CO2 + Putrescine  (cytosol)
   Genes: 47770__SBML_DOT,SBML_DOT__peg_._1451 or 47770__SBML_DOT,SBML_DOT__peg_._1501

8. L-Arginine:4-aminobutanoate amidinotransferase, EC 2.1.4.1
   L-Arginine + GABA ⇌ Ornithine + 4-Guanidinobutanoate  (cytosol)
   Genes: 47770__SBML_DOT,SBML_DOT__peg_._575

9. Carbamoyl-phosphate:L-ornithine carbamoyltransferase, EC 2.1.3.3
   Ornithine + Carbamoylphosphate → Phosphate + H+ + Citrulline  (cytosol)
   Genes: 47770__SBML_DOT,SBML_DOT__peg_._718

10. 4-aminobutanal:NAD+ 1-oxidoreductase, EC 1.2.1.-, 1.2.1.19, 1.2.1.3
   H2O + NAD + 4-Aminobutanal → NADH + 2 H+ + GABA  (cytosol)
   Genes: 47770__SBML_DOT,SBML_DOT__peg_._1495

11. rxn05126, EC 1.2.1.-
   H2O + NAD + gamma-glutamyl-gamma-butyraldehyde → NADH + 2 H+ + gamma-Glutamyl-GABA  (cytosol)
   Genes: 47770__SBML_DOT,SBML_DOT__peg_._1495

12. N2-succinyl-L-arginine iminohydrolase (decarboxylating), EC 2.6.1.69, 3.5.3.23
   2 H2O + 2 H+ + N2-Succinyl-L-arginine → CO2 + 2 NH3 + N2-Succinyl-L-ornithine  (cytosol)
   Genes: 47770__SBML_DOT,SBML_DOT__peg_._715 or 47770__SBML_DOT,SBML_DOT__peg_._716 or 47770__SBML_DOT,SBML_DOT__peg_._717

Subsystem: Arginine and proline metabolism